Peptidoglycan biosynthesis - Streptococcus equi subsp. zooepidemicus ATCC 35246
KEGG pathway sezo00550
Organism: Streptococcus equi subsp. zooepidemicus ATCC 35246 (Prokaryotes > Bacteria > Bacilli > Streptococcus)
Genes are placed on KEGG's reference pathway by orthology. The organism may not use every step.
Class: Metabolism > Glycan biosynthesis and metabolism

Peptidoglycan is a macromolecule made of long aminosugar strands cross-linked by short peptides. It forms the cell wall in bacteria surrounding the cytoplasmic membrane. The glycan strands are typically comprised of repeating N-acetylglucosamine (GlcNAc) and N-acetylmuramic acid (MurNAc) disaccharides. Each MurNAc is linked to a peptide of three to five amino acid residues. Disaccharide subunits are first assembled on the cytoplasmic side of the bacterial membrane on a polyisoprenoid anchor (lipid I and II). Polymerization of disaccharide subunits by transglycosylases and cross-linking of glycan strands by transpeptidases occur on the other side of the membrane. Bacterial cell wall biosynthesis inhibitors form a major class of antibiotics.

Reactions
UDP-N-acetyl-alpha-D-glucosamine => UDP-N-acetyl-3-(1-carboxyvinyl)-D-glucosamine. Phosphoenolpyruvate + UDP-N-acetyl-alpha-D-glucosamine <=> UDP-N-acetyl-3-(1-carboxyvinyl)-D-glucosamine + Orthophosphate (R00660, EC 2.5.1.7). Catalysed by UDP-N-acetylglucosamine 1-carboxyvinyltransferase: murA (SeseC_01072), murA (SeseC_00830).
UDP-N-acetyl-3-(1-carboxyvinyl)-D-glucosamine => UDP-N-acetylmuramate. UDP-N-acetylmuramate + NAD+ <=> UDP-N-acetyl-3-(1-carboxyvinyl)-D-glucosamine + NADH + H+ (R03191, EC 1.3.1.98). Catalysed by UDP-N-acetylmuramate dehydrogenase: murB (SeseC_01392).
UDP-N-acetylmuramate => UDP-N-acetylmuramoyl-L-alanine. ATP + UDP-N-acetylmuramate + L-Alanine <=> ADP + Orthophosphate + UDP-N-acetylmuramoyl-L-alanine (R03193, EC 6.3.2.8). Catalysed by UDP-N-acetylmuramate--alanine ligase: murC (SeseC_02212).
UDP-N-acetylmuramoyl-L-alanine => UDP-N-acetylmuramoyl-L-alanyl-D-glutamate. ATP + UDP-N-acetylmuramoyl-L-alanine + D-Glutamate <=> ADP + Orthophosphate + UDP-N-acetylmuramoyl-L-alanyl-D-glutamate (R02783, EC 6.3.2.9). Catalysed by UDP-N-acetylmuramoylalanine--D-glutamate ligase: murD (SeseC_00714).
UDP-N-acetylmuramoyl-L-alanyl-D-glutamate => UDP-N-acetylmuramoyl-L-alanyl-gamma-D-glutamyl-L-lysine. ATP + UDP-N-acetylmuramoyl-L-alanyl-D-glutamate + L-Lysine <=> ADP + Orthophosphate + UDP-N-acetylmuramoyl-L-alanyl-gamma-D-glutamyl-L-lysine (R02786, EC 6.3.2.7). Catalysed by UDP-N-acetylmuramoyl-L-alanyl-D-glutamate-L-lysine ligase: murE (SeseC_02166).
UDP-N-acetylmuramoyl-L-alanyl-gamma-D-glutamyl-L-lysine + D-Alanyl-D-alanine => UDPMurNAc(oyl-L-Ala-D-gamma-Glu-L-Lys-D-Ala-D-Ala). ATP + UDP-N-acetylmuramoyl-L-alanyl-gamma-D-glutamyl-L-lysine + D-Alanyl-D-alanine <=> ADP + Orthophosphate + UDPMurNAc(oyl-L-Ala-D-gamma-Glu-L-Lys-D-Ala-D-Ala) (R04573, EC 6.3.2.10). Catalysed by UDP-N-acetylmuramoyl-tripeptide--D-alanyl-D-alanine ligase: murF (SeseC_00776).
UDPMurNAc(oyl-L-Ala-D-gamma-Glu-L-Lys-D-Ala-D-Ala) + di-trans,poly-cis-Undecaprenyl phosphate => MurAc(oyl-L-Ala-D-gamma-Glu-L-Lys-D-Ala-D-Ala)-diphospho-undecaprenol. UDPMurNAc(oyl-L-Ala-D-gamma-Glu-L-Lys-D-Ala-D-Ala) + di-trans,poly-cis-Undecaprenyl phosphate <=> UMP + MurAc(oyl-L-Ala-D-gamma-Glu-L-Lys-D-Ala-D-Ala)-diphospho-undecaprenol (R05629, EC 2.7.8.13). Catalysed by phospho-N-acetylmuramoyl-pentapeptide-transferase: mraY (SeseC_02125).
MurAc(oyl-L-Ala-D-gamma-Glu-L-Lys-D-Ala-D-Ala)-diphospho-undecaprenol => Undecaprenyl-diphospho-N-acetylmuramoyl-(N-acetylglucosamine)-L-alanyl-gamma-D-glutamyl-L-lysyl-D-alanyl-D-alanine. MurAc(oyl-L-Ala-D-gamma-Glu-L-Lys-D-Ala-D-Ala)-diphospho-undecaprenol + UDP-N-acetyl-alpha-D-glucosamine <=> Undecaprenyl-diphospho-N-acetylmuramoyl-(N-acetylglucosamine)-L-alanyl-gamma-D-glutamyl-L-lysyl-D-alanyl-D-alanine + UDP (R05662, EC 2.4.1.227). Catalysed by UDP-N-acetylglucosamine--N-acetylmuramyl-(pentapeptide) pyrophosphoryl-undecaprenol N-acetylglucosamine transferase: murG (SeseC_00715).
Undecaprenyl-diphospho-N-acetylmuramoyl-(N-acetylglucosamine)-L-alanyl-gamma-D-glutamyl-L-lysyl-D-alanyl-D-alanine => Undecaprenyl-diphospho-N-acetylmuramoyl-(N-acetylglucosamine)-L-alanyl-D-isoglutaminyl-L-lysyl-D-alanyl-D-alanine. ATP + Undecaprenyl-diphospho-N-acetylmuramoyl-(N-acetylglucosamine)-L-alanyl-gamma-D-glutamyl-L-lysyl-D-alanyl-D-alanine + Ammonia <=> ADP + Orthophosphate + Undecaprenyl-diphospho-N-acetylmuramoyl-(N-acetylglucosamine)-L-alanyl-D-isoglutaminyl-L-lysyl-D-alanyl-D-alanine (R05030, EC 6.3.5.13). Catalysed by lipid II isoglutaminyl synthase (glutamine-hydrolysing): SeseC_01573; lipid II isoglutaminyl synthase (glutamine-hydrolysing): murE (SeseC_01572).
Undecaprenyl-diphospho-N-acetylmuramoyl-(N-acetylglucosamine)-L-alanyl-gamma-D-glutamyl-L-lysyl-D-alanyl-D-alanine => Undecaprenyl-diphospho-N-acetylmuramoyl-(N-acetylglucosamine)-L-alanyl-gamma-D-glutamyl-L-lysyl-(L-alanyl)-D-alanyl-D-alanine. L-Alanyl-tRNA + Undecaprenyl-diphospho-N-acetylmuramoyl-(N-acetylglucosamine)-L-alanyl-gamma-D-glutamyl-L-lysyl-D-alanyl-D-alanine <=> tRNA(Ala) + Undecaprenyl-diphospho-N-acetylmuramoyl-(N-acetylglucosamine)-L-alanyl-gamma-D-glutamyl-L-lysyl-(L-alanyl)-D-alanyl-D-alanine (R08779, EC 2.3.2.10). Catalysed by serine/alanine adding enzyme: SeseC_01341, SeseC_01704.
Undecaprenyl-diphospho-N-acetylmuramoyl-(N-acetylglucosamine)-L-alanyl-gamma-D-glutamyl-L-lysyl-(L-alanyl)-D-alanyl-D-alanine => Undecaprenyl-diphospho-N-acetylmuramoyl-(N-acetylglucosamine)-L-alanyl-gamma-D-glutamyl-L-lysyl-(L-alanyl-L-alanyl)-D-alanyl-D-alanine. L-Alanyl-tRNA + Undecaprenyl-diphospho-N-acetylmuramoyl-(N-acetylglucosamine)-L-alanyl-gamma-D-glutamyl-L-lysyl-(L-alanyl)-D-alanyl-D-alanine <=> tRNA(Ala) + Undecaprenyl-diphospho-N-acetylmuramoyl-(N-acetylglucosamine)-L-alanyl-gamma-D-glutamyl-L-lysyl-(L-alanyl-L-alanyl)-D-alanyl-D-alanine (R08780, EC 2.3.2.-). Catalysed by alanine adding enzyme: SeseC_01705.
UDP-N-acetylmuramoyl-L-alanyl-gamma-D-glutamyl-meso-2,6-diaminopimelate + D-Alanyl-D-alanine => UDP-N-acetylmuramoyl-L-alanyl-D-glutamyl-6-carboxy-L-lysyl-D-alanyl-D-alanine. ATP + UDP-N-acetylmuramoyl-L-alanyl-gamma-D-glutamyl-meso-2,6-diaminopimelate + D-Alanyl-D-alanine <=> ADP + Orthophosphate + UDP-N-acetylmuramoyl-L-alanyl-D-glutamyl-6-carboxy-L-lysyl-D-alanyl-D-alanine (R04617, EC 6.3.2.10). Catalysed by UDP-N-acetylmuramoyl-tripeptide--D-alanyl-D-alanine ligase: murF.
UDP-N-acetylmuramoyl-L-alanyl-D-glutamyl-6-carboxy-L-lysyl-D-alanyl-D-alanine + di-trans,poly-cis-Undecaprenyl phosphate => Undecaprenyl-diphospho-N-acetylmuramoyl-L-alanyl-D-glutamyl-meso-2,6-diaminopimeloyl-D-alanyl-D-alanine. UDP-N-acetylmuramoyl-L-alanyl-D-glutamyl-6-carboxy-L-lysyl-D-alanyl-D-alanine + di-trans,poly-cis-Undecaprenyl phosphate <=> UMP + Undecaprenyl-diphospho-N-acetylmuramoyl-L-alanyl-D-glutamyl-meso-2,6-diaminopimeloyl-D-alanyl-D-alanine (R05630, EC 2.7.8.13). Catalysed by phospho-N-acetylmuramoyl-pentapeptide-transferase: mraY.
Undecaprenyl-diphospho-N-acetylmuramoyl-L-alanyl-D-glutamyl-meso-2,6-diaminopimeloyl-D-alanyl-D-alanine => Undecaprenyl-diphospho-N-acetylmuramoyl-(N-acetylglucosamine)-L-alanyl-D-glutamyl-meso-2,6-diaminopimeloyl-D-alanyl-D-alanine. Undecaprenyl-diphospho-N-acetylmuramoyl-L-alanyl-D-glutamyl-meso-2,6-diaminopimeloyl-D-alanyl-D-alanine + UDP-N-acetyl-alpha-D-glucosamine <=> Undecaprenyl-diphospho-N-acetylmuramoyl-(N-acetylglucosamine)-L-alanyl-D-glutamyl-meso-2,6-diaminopimeloyl-D-alanyl-D-alanine + UDP (R05032, EC 2.4.1.227). Catalysed by UDP-N-acetylglucosamine--N-acetylmuramyl-(pentapeptide) pyrophosphoryl-undecaprenol N-acetylglucosamine transferase: murG.
UDP-N-acetyl-3-(1-carboxyvinyl)-D-glucosamine => UDP-N-acetylmuramate. UDP-N-acetylmuramate + NADP+ <=> UDP-N-acetyl-3-(1-carboxyvinyl)-D-glucosamine + NADPH + H+ (R03192, EC 1.3.1.98). Catalysed by UDP-N-acetylmuramate dehydrogenase: murB.
D-Alanine <=> D-Alanyl-D-alanine. ATP + 2 D-Alanine <=> ADP + Orthophosphate + D-Alanyl-D-alanine (R01150, EC 6.3.2.4). Catalysed by D-alanine-D-alanine ligase: ddl (SeseC_00775).
di-trans,poly-cis-Undecaprenol => di-trans,poly-cis-Undecaprenyl phosphate. ATP + di-trans,poly-cis-Undecaprenol <=> ADP + di-trans,poly-cis-Undecaprenyl phosphate (R05626, EC 2.7.1.66). Catalysed by undecaprenol kinase: dgkA (SeseC_01943).
trans,trans-Farnesyl diphosphate => di-trans,poly-cis-Undecaprenyl diphosphate. trans,trans-Farnesyl diphosphate + 8 Isopentenyl diphosphate <=> di-trans,poly-cis-Undecaprenyl diphosphate + 8 Diphosphate (R06447, EC 2.5.1.31). Catalysed by undecaprenyl diphosphate synthase: uppS (SeseC_02401).
di-trans,poly-cis-Undecaprenyl diphosphate => di-trans,poly-cis-Undecaprenyl phosphate. di-trans,poly-cis-Undecaprenyl diphosphate + H2O <=> di-trans,poly-cis-Undecaprenyl phosphate + Orthophosphate (R05627, EC 3.6.1.27). Catalysed by undecaprenyl-diphosphatase: bacA (SeseC_02273); undecaprenyl-diphosphatase: SeseC_02180.

Other genes on the map
mrcA (SeseC_02105): penicillin-binding protein 1A [K05366; EC 2.4.99.28, 3.4.16.4]
pbp2A (SeseC_00175): multimodular transpeptidase-transglycosylase [K12555; EC 2.4.99.28, 3.4.16.4]
dacC (SeseC_02261): D-alanyl-D-alanine carboxypeptidase precursor DacA.1 [K07258; EC 3.4.16.4]
dacC (SeseC_02262): D-alanyl-D-alanine carboxypeptidase [K07258; EC 3.4.16.4]
vanY (SeseC_00468): D-alanyl-D-alanine carboxypeptidase [K07260; EC 3.4.17.14]
pbp (SeseC_00102): multimodular transpeptidase-transglycosylase [K03693]
pbp2B (SeseC_00773): penicillin-binding protein 2b [K00687]
ftsI (SeseC_02126): cell division protein FtsI [K12556]

Compounds on the reference map, across all species
UDP-N-acetyl-alpha-D-glucosamine; D-Alanine; trans,trans-Farnesyl diphosphate; UDP-N-acetylmuramoyl-L-alanyl-D-glutamate; D-Alanyl-D-alanine; UDP-N-acetylmuramate; UDP-N-acetylmuramoyl-L-alanine; di-trans,poly-cis-Undecaprenyl diphosphate; UDP-N-acetyl-3-(1-carboxyvinyl)-D-glucosamine; UDPMurNAc(oyl-L-Ala-D-gamma-Glu-L-Lys-D-Ala-D-Ala); MurAc(oyl-L-Ala-D-gamma-Glu-L-Lys-D-Ala-D-Ala)-diphospho-undecaprenol; UDP-N-acetylmuramoyl-L-alanyl-gamma-D-glutamyl-meso-2,6-diaminopimelate; UDP-N-acetylmuramoyl-L-alanyl-D-glutamyl-6-carboxy-L-lysyl-D-alanyl-D-alanine; UDP-N-acetylmuramoyl-L-alanyl-gamma-D-glutamyl-L-lysine; Undecaprenyl-diphospho-N-acetylmuramoyl-(N-acetylglucosamine)-L-alanyl-gamma-D-glutamyl-L-lysyl-D-alanyl-D-alanine; Undecaprenyl-diphospho-N-acetylmuramoyl-(N-acetylglucosamine)-L-alanyl-D-isoglutaminyl-L-lysyl-D-alanyl-D-alanine; Undecaprenyl-diphospho-N-acetylmuramoyl-(N-acetylglucosamine)-L-alanyl-D-isoglutaminyl-L-lysyl-(glycyl)5-D-alanyl-D-alanine; Crosslinked peptidoglycan; Undecaprenyl-diphospho-N-acetylmuramoyl-L-alanyl-D-glutamyl-meso-2,6-diaminopimeloyl-D-alanyl-D-alanine; Undecaprenyl-diphospho-N-acetylmuramoyl-(N-acetylglucosamine)-L-alanyl-D-glutamyl-meso-2,6-diaminopimeloyl-D-alanyl-D-alanine; Undecaprenyl-diphospho-N-acetylmuramoyl-(N-acetylglucosamine)-L-alanyl-D-isoglutaminyl-L-lysyl-(glycyl)-D-alanyl-D-alanine; Undecaprenyl-diphospho-N-acetylmuramoyl-(N-acetylglucosamine)-L-alanyl-D-isoglutaminyl-L-lysyl-(glycyl)3-D-alanyl-D-alanine; Undecaprenyl-diphospho-N-acetylmuramoyl-(N-acetylglucosamine)-L-alanyl-gamma-D-glutamyl-L-lysyl-(L-alanyl-L-alanyl)-D-alanyl-D-alanine; Undecaprenyl-diphospho-N-acetylmuramoyl-(N-acetylglucosamine)-L-alanyl-gamma-D-glutamyl-L-lysyl-(L-alanyl)-D-alanyl-D-alanine; di-trans,poly-cis-Undecaprenyl phosphate; di-trans,poly-cis-Undecaprenol; UDP-N-acetyl-alpha-D-muramoyl-L-alanyl-L-glutamate

Related pathways
D-Amino acid metabolism; Amino sugar and nucleotide sugar metabolism; Terpenoid backbone biosynthesis
